Pathway: Porphyrin metabolism - Buchnera aphidicola Bp (Baizongia pistaciae)
KEGG pathway bab00860
Organism: Buchnera aphidicola Bp (Baizongia pistaciae) (Prokaryotes > Bacteria > Enterobacteria > Buchnera)
Derived from the reference map by orthology, which does not show that the pathway is active here.
Class: Metabolism > Metabolism of cofactors and vitamins

Porphyrins are a group of chemical compounds with the backbone ring structure consisting of four linked pyrrole units. Metal complexes of porphyrins, as well as those of corrinoids with the one-carbon shorter ring structure, play important biological roles. They include iron-containing heme, magnesium-containing chlorophyll, nickel-containing coenzyme F430 and cobalt-containing cobamide (such as vitamin B12 coenzyme) as shown in this map.

Reactions:
  L-Glutamate => L-Glutamyl-tRNA(Glu). tRNA(Glu) + L-Glutamate + ATP <=> L-Glutamyl-tRNA(Glu) + Diphosphate + AMP (R05578, EC 6.1.1.17). Catalysed by glutamyl-tRNA synthetase: gltX (bbp_065).
  Heme => Heme O. Heme + H2O + trans,trans-Farnesyl diphosphate <=> Heme O + Diphosphate (R07411, EC 2.5.1.141). Catalysed by heme o synthase: cyoE (bbp_413).
